1392476.3 (emmamglass/PATHGENN): Transport
Organism: Staphylococcus aureus subsp. aureus 6850
44 reactions.
The model file names no subsystems; reactions are grouped by the subsystem or pathway that their identifiers have in BiGG, VMH, KEGG or MetaCyc, so a group may be only a fragment of its pathway.

- Deoxyadenosine [extracellular] <=> Deoxyadenosine [cytosol]. deoxyadenosine transport via diffusion (extracellular to periplasm), no gene assigned.
- 2 NADPH [cytosol] + O2 [cytosol] + 14 H+ [cytosol] => 2 H2O [extracellular] + 12 H+ [extracellular] + 2 NADP [cytosol]. Light_rxn_1, no gene assigned.
- Thyminose [extracellular] <=> Thyminose [cytosol]. Trans-Rxnavi-26433.Ce.Brachyexp.2-Deoxyribose_2-Deoxyribose, no gene assigned.
- 2 Cl- [extracellular] + H+ [extracellular] <=> H+ [cytosol] + 2 Cl- [cytosol]. Chloride/Proton Antiport, no gene assigned.
- Sulfate [extracellular] + 2 Na+ [extracellular] <=> Sulfate [cytosol] + 2 Na+ [cytosol]. sulfate transport via sodium symport, no gene assigned.
- 2 L-Phenylalanine [extracellular] + 2 H+ [extracellular] <=> 2 L-Phenylalanine [cytosol] + 2 H+ [cytosol]. Cotransport of L-phenylalanine and H+, no gene assigned.
- 2 L-Cysteine [extracellular] + 2 H+ [extracellular] <=> 2 H+ [cytosol] + 2 L-Cysteine [cytosol]. Cotransport of L-cysteine and H+, no gene assigned.
- L-Tryptophan [extracellular] <=> L-Tryptophan [cytosol]. tryptophan uptake, no gene assigned.
- H+ [extracellular] + Nitrate [extracellular] <=> H+ [cytosol] + Nitrate [cytosol]. nitrate transport in via proton symport, no gene assigned.
- L-Proline [extracellular] + H2O [extracellular] + ATP [cytosol] => ADP [cytosol] + Phosphate [cytosol] + H+ [cytosol] + L-Proline [cytosol]. Nonpolar-Amino-Acid-Transporting Atpase (EC 3.6.3.22), no gene assigned.
- L-Proline [extracellular] <=> L-Proline [cytosol]. L-proline transport via diffusion (extracellular to periplasm), no gene assigned.
- L-Valine [extracellular] <=> L-Valine [cytosol]. Trans-Rxnbwi-115362.Ce.Maizeexp.Val_Val, no gene assigned.
- Nicotinamide [extracellular] + H+ [extracellular] <=> H+ [cytosol] + Nicotinamide [cytosol]. rxn11334, no gene assigned.
- Deoxycytidine [extracellular] <=> Deoxycytidine [cytosol]. deoxycytidine transport via diffusion (extracellular to periplasm), no gene assigned.
- PAN [extracellular] + H+ [extracellular] <=> H+ [cytosol] + PAN [cytosol]. Pantothenate Reversible Transport Via Proton Symport, no gene assigned.
- L-Tyrosine [extracellular] <=> L-Tyrosine [cytosol]. L-tyrosine transport via diffusion (extracellular to periplasm), no gene assigned.
- H+ [extracellular] + Thiamin [extracellular] <=> H+ [cytosol] + Thiamin [cytosol]. Thiamine Transporter, no gene assigned.
- 2 H+ [extracellular] + 2 L-Leucine [extracellular] <=> 2 H+ [cytosol] + 2 L-Leucine [cytosol]. Cotransport of L-leucine and H+, no gene assigned.
- Co2+ [extracellular] + H2O [extracellular] + ATP [cytosol] <=> ADP [cytosol] + Phosphate [cytosol] + H+ [cytosol] + Co2+ [cytosol]. Rxnbwi-115367.Ce, no gene assigned.
- Menaquinol 8 [extracellular] + Trithionate [extracellular] <=> Menaquinone 8 [cytosol] + Sulfite [cytosol] + H2S2O3 [cytosol]. Trithionate Reductase, no gene assigned.
- Ca2+ [extracellular] <=> Ca2+ [cytosol]. calcium (Ca+2) transport via diffusion (extracellular to periplasm), no gene assigned.
- Riboflavin [extracellular] + H+ [extracellular] <=> H+ [cytosol] + Riboflavin [cytosol]. Riboflavin Transport In Via Proton Symport, no gene assigned.
- Mn2+ [extracellular] + H+ [extracellular] <=> Mn2+ [cytosol] + H+ [cytosol]. manganese transport in via proton symport (EC 2.A.55.-.-), no gene assigned.
- Mg [extracellular] <=> Mg [cytosol]. magnesium transport in/out via permease (no H+) (EC 1.A.35.-.-), no gene assigned.
- 3 Phosphate [extracellular] + 3 ADP [cytosol] + 14 H+ [extracellular] <=> 3 H2O [cytosol] + 3 ATP [cytosol] + 11 H+ [cytosol]. Light_rxn_2, no gene assigned.
- H+ [extracellular] + BIOT [extracellular] <=> H+ [cytosol] + BIOT [cytosol]. Biotin uptake, no gene assigned.
- Deoxyguanosine [extracellular] <=> Deoxyguanosine [cytosol]. deoxyguanosine transport via diffusion (extracellular to periplasm), no gene assigned.
- Citrulline [extracellular] + H+ [extracellular] <=> H+ [cytosol] + Citrulline [cytosol]. L-Citrulline transport in via proton symport, no gene assigned.
- Pyridoxol [extracellular] <=> Pyridoxol [cytosol]. Vitamin B6 Transport (Plasma Membrane), no gene assigned.
- 2 L-Methionine [extracellular] + 2 H+ [extracellular] <=> 2 L-Methionine [cytosol] + 2 H+ [cytosol]. Cotransport of L-methionine and H+, no gene assigned.
- H+ [extracellular] + Nitrite [extracellular] + 3 Menaquinol 8 [extracellular] => 2 H2O [cytosol] + NH3 [cytosol] + 3 Menaquinone 8 [cytosol]. Nitrite reductase (Menaquinol-8), no gene assigned.
- Folate [extracellular] <=> Folate [cytosol]. Folate Transport (Plasma Membrane), no gene assigned.
- 2 H+ [extracellular] + 2 L-Histidine [extracellular] <=> 2 H+ [cytosol] + 2 L-Histidine [cytosol]. Cotransport of L-histidine and H+, no gene assigned.
- L-Isoleucine [extracellular] + Na+ [extracellular] <=> L-Isoleucine [cytosol] + Na+ [cytosol]. L-Isoleucine Transport In Via Sodium Symport, no gene assigned.
- H2O [extracellular] + ATP [cytosol] + Fe(III)dicitrate [extracellular] <=> ADP [cytosol] + Phosphate [cytosol] + 13 H+ [cytosol] + 2 Citrate [cytosol] + fe3 [cytosol]. iron transport from ferric-dicitrate via ABC system (periplasm), no gene assigned.
- 2 L-Alanine [extracellular] + 2 H+ [extracellular] <=> 2 L-Alanine [cytosol] + 2 H+ [cytosol]. Cotransport of L-alanine and H+, no gene assigned.
- L-Arginine [extracellular] + L-Glutamine [extracellular] <=> L-Arginine [cytosol] + L-Glutamine [cytosol]. sodium independent glutamine/arginine exchange, no gene assigned.
- D-Glucose [extracellular] + Phosphoenolpyruvate [cytosol] => Pyruvate [cytosol] + D-glucose-6-phosphate [cytosol]. D-Glucose Transport Via Pep:Pyr Pts, no gene assigned.
- L-Lysine [extracellular] <=> L-Lysine [cytosol]. L-lysine transport via diffusion (extracellular to periplasm), no gene assigned.
- L-Asparagine [extracellular] + Na+ [extracellular] <=> L-Asparagine [cytosol] + Na+ [cytosol]. Asparagine/Na+ symporter, no gene assigned.
- 2 L-Serine [extracellular] + 2 H+ [extracellular] <=> 2 L-Serine [cytosol] + 2 H+ [cytosol]. Cotransport of L-serine and H+, no gene assigned.
- L-Threonine [extracellular] + Na+ [extracellular] <=> L-Threonine [cytosol] + Na+ [cytosol]. L-threonine  via sodium symport (periplasm), no gene assigned.
- 2 Glycine [extracellular] + 2 H+ [extracellular] <=> 2 Glycine [cytosol] + 2 H+ [cytosol]. Cotransport of L-glycine and H+, no gene assigned.
- L-Glutamate [extracellular] + L-Aspartate [extracellular] <=> L-Glutamate [cytosol] + L-Aspartate [cytosol]. aspartate-glutamate peroxisomal shuttle, no gene assigned.